Nucleotide salvage pathway in Morganella morganii
Subsystem of Morganella_morganii_subsp_morganii_KT (opencobra/cobratoolbox), a genome-scale metabolic model of Morganella morganii. It holds 4 reactions and 4 genes.

reaction | equation | compartment | EC | gene rule | PMID
adenine phosphoribosyltransferase | Adenine + 5-Phospho-alpha-D-ribose 1-diphosphate => AMP + Diphosphate | cytosol | 2.4.2.7, 2.4.2.8 | g.24411.CDS.1380 | -
guanine phosphoribosyltransferase | 5-Phospho-alpha-D-ribose 1-diphosphate + Guanine => Diphosphate + GMP | cytosol | 2.4.2.22, 2.4.2.7, 2.4.2.8 | g.24411.CDS.1609 or g.24411.CDS.2750 | -
hypoxanthine phosphoribosyltransferase (Hypoxanthine) | Hypoxanthine + 5-Phospho-alpha-D-ribose 1-diphosphate => Diphosphate + IMP | cytosol | 2.4.2.8 | g.24411.CDS.1609 | -
uracil phosphoribosyltransferase | 5-Phospho-alpha-D-ribose 1-diphosphate + uracil => Diphosphate + UMP | cytosol | 2.4.2.9 | g.24411.CDS.539 and unknown gene | -